A KEGG organism pathway
Organism: Microbacterium sp. Clip185 (Prokaryotes > Bacteria > Actinomycetota > Microbacterium)
Derived from the reference map by orthology, which does not show that the pathway is active here.
Only part of this genome's gene assignments is listed here.

## Genes
* rpoC (PQV94_13725): DNA-directed RNA polymerase subunit beta' [K03046; EC 2.7.7.6]
* rpoZ (PQV94_07630): DNA-directed RNA polymerase subunit omega [K03060; EC 2.7.7.6]

The pathway described above: RNA polymerase - Microbacterium sp. Clip185
KEGG pathway mcli03020
Class: Genetic Information Processing > Transcription
